SRR9220386.asm1 (Gibbons-Lab/2021_microbiome_course_data): Nucleotide Salvage Pathway
Organism: an organism or community that the file does not name
118 reactions and 50 genes.
The model file names no subsystems; reactions are grouped by the subsystem or pathway that their identifiers have in BiGG, VMH, KEGG or MetaCyc, so a group may be only a fragment of its pathway.

- 2',3'-Cyclic UMP + H2O → 3 UMP + H+ in the periplasm. 2',3'-cyclic-nucleotide phosphodiesterase (UMP) (periplasm) (EC 3.1.4.16), encoded by k141_22_1.
- 3 UMP + H2O → Phosphate + Uridine in the periplasm. 3'-nucleotidase (UMP) (periplasm) (EC 3.1.3.6), encoded by k141_22_1.
- 2',3'-Cyclic CMP + H2O → 3 CMP + H+ in the periplasm. 2',3'-cyclic-nucleotide phosphodiesterase (CMP) (periplasm) (EC 3.1.4.16), encoded by k141_22_1.
- 3 CMP + H2O → Cytidine + Phosphate in the periplasm. 3'-nucleotidase (CMP) (periplasm) (EC 3.1.3.6), encoded by k141_22_1.
- 2',3'-Cyclic AMP + H2O → 3 AMP + H+ in the periplasm. 2',3'-cyclic-nucleotide phosphodiesterase (AMP) (periplasm) (EC 3.1.4.16), encoded by k141_22_1.
- 3 AMP + H2O → Adenosine + Phosphate in the periplasm. 3'-nucleotidase (AMP) (periplasm) (EC 3.1.3.6), encoded by k141_22_1.
- 2',3'-Cyclic GMP + H2O → Guanosine 3 phosphate + H+ in the periplasm. 2',3'-cyclic-nucleotide phosphodiesterase (GMP) (periplasm) (EC 3.1.4.16), encoded by k141_22_1.
- Guanosine 3 phosphate + H2O → Guanosine + Phosphate in the periplasm. 3'-nucleotidase (GMP) (periplasm) (EC 3.1.3.6), encoded by k141_22_1.
- AMP + ATP ⇌ 2 ADP in the cytosol. Adenylate kinase (EC 2.7.4.3), encoded by k141_42_93.
- AMP + GTP ⇌ ADP + GDP in the cytosol. Adentylate kinase (GTP) (EC 2.7.4.10, 2.7.4.4), encoded by k141_42_93 or k141_6_31.
- ATP → CAMP + Diphosphate in the cytosol. Adenylate cyclase (EC 4.6.1.1), encoded by k141_36_10.
- CAMP + H2O → AMP + H+ in the cytosol. 3',5'-cyclic-nucleotide phosphodiesterase (EC 3.1.4.17, 3.1.4.53), encoded by k141_10_60.
- ADPribose + H2O → AMP + 2 H+ + Alpha-D-Ribose 5-phosphate in the cytosol. ADPribose diphosphatase (EC 3.6.1.13), encoded by k141_44_117.
- 2 ATP + H+ → P1,P4-Bis(5'-adenosyl) tetraphosphate + Diphosphate in the cytosol. Ap4A synthetase (EC 2.7.7), encoded by k141_6_1.
- P1,P4-Bis(5'-adenosyl) tetraphosphate + H2O → 2 ADP + 2 H+ in the cytosol. Ap4A hydrolase (EC 3.6.1.41), no gene assigned.
- ATP + H2O + H+ → ITP + Ammonium in the cytosol. ATP amine hydrolysis (spontaneous) (EC 3.5.4.17, 3.5.4.18), spontaneous (no gene).
- AMP + ITP ⇌ ADP + IDP in the cytosol. Adentylate kinase (ITP), encoded by k141_42_93.
- H2O + ITP → H+ + IDP + Phosphate in the cytosol. Nucleoside-triphosphatase (ITP) (EC 3.6.1.5), encoded by k141_6_23.
- H2O + ITP → H+ + IMP + Diphosphate in the cytosol. Nucleoside triphosphate pyrophosphorylase (itp) (EC 3.6.1.-, 3.6.1.8, 3.6.1.9), encoded by k141_55_23.
- Cytosine + H2O + H+ → Ammonium + Uracil in the cytosol. Cytosine deaminase (EC 3.5.4.1), encoded by k141_44_14.
- Deoxyuridine + Phosphate ⇌ 2-Deoxy-D-ribose 1-phosphate + Uracil in the cytosol. Deoxyuridine phosphorylase (EC 2.4.2.1, 2.4.2.2, 2.4.2.3, 2.4.2.4), encoded by k141_42_131 or k141_42_132 or k141_42_140.
- Deoxyadenosine + Phosphate ⇌ 2-Deoxy-D-ribose 1-phosphate + Adenine in the cytosol. Purine-nucleoside phosphorylase (Deoxyadenosine) (EC 2.4.2.1), encoded by k141_42_131 or k141_42_132.
- Deoxyguanosine + Phosphate ⇌ 2-Deoxy-D-ribose 1-phosphate + Guanine in the cytosol. Purine-nucleoside phosphorylase (Deoxyguanosine) (EC 2.4.2.1, 2.4.2.4), encoded by k141_42_131 or k141_42_132.
- Deoxyinosine + Phosphate ⇌ 2-Deoxy-D-ribose 1-phosphate + Hypoxanthine in the cytosol. Purine-nucleoside phosphorylase (Deoxyinosine) (EC 2.4.2.1, 2.4.2.4), encoded by k141_42_131 or k141_42_132.
- Phosphate + Thymidine ⇌ 2-Deoxy-D-ribose 1-phosphate + Thymine in the cytosol. Thymidine phosphorylase (EC 2.4.2.2, 2.4.2.4), encoded by k141_42_132 or k141_42_140.
- Hypoxanthine + 5-Phospho-alpha-D-ribose 1-diphosphate → IMP + Diphosphate in the cytosol. Hypoxanthine phosphoribosyltransferase (Hypoxanthine) (EC 2.4.2.8), encoded by k141_10_111 or k141_6_5.
- Inosine + Phosphate ⇌ Hypoxanthine + Alpha-D-Ribose 1-phosphate in the cytosol. Purine-nucleoside phosphorylase (Inosine) (EC 2.4.2.1, 2.4.2.15), encoded by k141_42_131 or k141_42_132.
- Adenosine + Phosphate ⇌ Adenine + Alpha-D-Ribose 1-phosphate in the cytosol. Purine-nucleoside phosphorylase (Adenosine) (EC 2.4.2.1), encoded by k141_42_131 or k141_42_132 or k141_54_70.
- Adenine + H2O + H+ → Hypoxanthine + Ammonium in the cytosol. Adenine deaminase (EC 3.5.4.2), encoded by k141_59_12.
- Adenine + 5-Phospho-alpha-D-ribose 1-diphosphate → AMP + Diphosphate in the cytosol. Adenine phosphoribosyltransferase (EC 2.4.2.7, 2.4.2.8), encoded by k141_55_41 or k141_55_92 or k141_6_40 or k141_6_5.
- Guanosine + Phosphate ⇌ Guanine + Alpha-D-Ribose 1-phosphate in the cytosol. Purine-nucleoside phosphorylase (Guanosine) (EC 2.4.2.1, 2.4.2.15), encoded by k141_42_131 or k141_42_132.
- Guanine + 5-Phospho-alpha-D-ribose 1-diphosphate → GMP + Diphosphate in the cytosol. Guanine phosphoribosyltransferase (EC 2.4.2.22, 2.4.2.7, 2.4.2.8), encoded by k141_10_111 or k141_55_41 or k141_6_40 or k141_6_5.
- ATP + GMP ⇌ ADP + GDP in the cytosol. Guanylate kinase (GMP:ATP) (EC 2.7.4.8), encoded by k141_55_149 or k141_6_31.
- GMP + H2O → Guanosine + Phosphate in the cytosol. 5'-nucleotidase (GMP) (EC 3.1.3.5), encoded by k141_22_1.
- Phosphate + Xanthosine ⇌ Alpha-D-Ribose 1-phosphate + Xanthine in the cytosol. Purine-nucleoside phosphorylase (Xanthosine) (EC 2.4.2.-, 2.4.2.1), encoded by k141_42_131 or k141_42_132.
- Phosphate + Uridine ⇌ Alpha-D-Ribose 1-phosphate + Uracil in the cytosol. Pyrimidine-nucleoside phosphorylase (uracil) (EC 2.4.2.2, 2.4.2.3), encoded by k141_42_131 or k141_42_140.
- 5-Phospho-alpha-D-ribose 1-diphosphate + Uracil → Diphosphate + UMP in the cytosol. Uracil phosphoribosyltransferase (EC 2.4.2.9), encoded by k141_16_191 or k141_55_83.
- H2O + UMP → Phosphate + Uridine in the cytosol. 5'-nucleotidase (UMP) (EC 3.1.3.5), encoded by k141_22_1.
- ATP + Uridine → ADP + H+ + UMP in the cytosol. Uridine kinase  ATPUridine (EC 2.7.1.213, 2.7.1.48), encoded by k141_2_8.
- ATP + UMP ⇌ ADP + UDP in the cytosol. UMP kinase (EC 2.7.4.14, 2.7.4.22, 2.7.4.4), encoded by k141_1_115 or k141_20_84 or (k141_1_115 and k141_20_84).
- GTP + Uridine → GDP + H+ + UMP in the cytosol. Uridine kinase (GTP:Uridine) (EC 2.7.1.48), encoded by k141_2_8.
- 5-Phospho-alpha-D-ribose 1-diphosphate + Xanthine → Diphosphate + Xanthosine 5'-phosphate in the cytosol. Xanthine phosphoribosyltransferase (EC 2.4.2.22, 2.4.2.8), encoded by k141_10_111 or k141_61_26 or k141_6_5.
- H2O + Xanthosine 5'-phosphate → Phosphate + Xanthosine in the cytosol. 5'-nucleotidase (XMP) (EC 3.1.3.5), encoded by k141_22_1.
- H2O + Xanthosine → D-Ribose + Xanthine in the cytosol. Xanthosine hydrolase (EC 3.2.2.1), encoded by k141_10_82.
- ATP + CMP ⇌ ADP + CDP in the cytosol. Cytidylate kinase (CMP) (EC 2.7.4.14, 2.7.4.25), encoded by k141_20_84.
- ATP + CDP ⇌ ADP + CTP in the cytosol. Nucleoside-diphosphate kinase (ATP:CDP) (EC 2.7.4.6), encoded by k141_22_6 or k141_35_7 or k141_42_93.
- CTP + H2O → CDP + H+ + Phosphate in the cytosol. Nucleoside-triphosphatase (CTP) (EC 3.6.1.15, 3.6.1.5), encoded by k141_55_23 or k141_6_23.
- CDP + H+ + Phosphoenolpyruvate → CTP + Pyruvate in the cytosol. Pyruvate kinase(4) (EC 2.7.1.40), encoded by k141_35_7.
- CTP + Reduced thioredoxin → DCTP + H2O + Oxidized thioredoxin in the cytosol. Ribonucleoside triphosphate reductase  CTP (EC 1.17.4.2), encoded by k141_10_41 or k141_36_118 or (k141_36_118 and k141_36_119).
- ATP + DCDP ⇌ ADP + DCTP in the cytosol. Nucleoside-diphosphate kinase (ATP:dCDP) (EC 2.7.4.6), encoded by k141_22_6 or k141_42_93.
- CTP + Flavodoxin (reduced) - obsolete → DCTP + Flavodoxin (oxidized) - obsolete + H2O in the cytosol. Ribonucleoside-triphosphate reductase (CTP) (flavodoxin), encoded by k141_36_118 or (k141_36_118 and k141_36_119).
- CDP + Reduced thioredoxin → DCDP + H2O + Oxidized thioredoxin in the cytosol. Ribonucleoside-diphosphate reductase (CDP) (EC 1.17.4.1), encoded by k141_10_41 or k141_16_115 or k141_55_17 or (k141_10_41 and k141_16_115) or (k141_16_114 and k141_16_115).
- ATP + DCMP ⇌ ADP + DCDP in the cytosol. Cytidylate kinase (dCMP) (EC 2.7.4.13, 2.7.4.14, 2.7.4.25), encoded by k141_20_84.
- CDP + Glutaredoxin (reduced) → DCDP + Glutaredoxin (oxidized) + H2O in the cytosol. Ribonucleoside-diphosphate reductase (CDP) (glutaredoxin), encoded by k141_16_115 or (k141_16_114 and k141_16_115).
- ATP + DAMP ⇌ ADP + DADP in the cytosol. Deoxyadenylate kinase (EC 2.7.4.11, 2.7.4.13, 2.7.4.3), encoded by k141_42_93.
- ATP + DADP ⇌ ADP + DATP in the cytosol. Nucleoside-diphosphate kinase (ATP:dADP) (EC 2.7.4.6), encoded by k141_22_6 or k141_42_93.
- DATP + H2O + H+ → DITP(4-) + Ammonium in the cytosol. DATP amine hydrolysis (spontaneous), spontaneous (no gene).
- DITP(4-) + H2O → DIDP; 2'-deoxyinosine-5'-diphosphate(3-) + H+ + Phosphate in the cytosol. Nucleoside-triphosphatase (dITP), encoded by k141_55_23.
- DITP(4-) + H2O → DIMP C10H12N4O7P + H+ + Diphosphate in the cytosol. Nucleoside triphosphate pyrophosphorylase (ditp) (EC 3.6.1.-, 3.6.1.66), encoded by k141_55_23.
- DIMP C10H12N4O7P + H2O → Deoxyinosine + Phosphate in the cytosol. 5'-nucleotidase (dIMP), no gene assigned.
- GTP + 2 H2O → GMP + 2 H+ + 2 Phosphate in the cytosol. GTP diphosphohydrolase (EC 3.6.1.5), encoded by k141_44_173.
- GTP + H2O + H+ → Ammonium + XTP in the cytosol. GTP amine hydrolysis (spontaneous), spontaneous (no gene).
- H2O + XTP → H+ + Diphosphate + Xanthosine 5'-phosphate in the cytosol. Nucleoside triphosphate pyrophosphorylase (xtp) (EC 3.6.1.-, 3.6.1.66), encoded by k141_55_23.
- GTP → 3',5'-Cyclic GMP + Diphosphate in the cytosol. Guanylate cyclase (EC 4.6.1.1, 4.6.1.2), encoded by k141_42_197.
- 3',5'-Cyclic GMP + H2O → GMP + H+ in the cytosol. 3',5'-cyclic-nucleotide phosphodiesterase (EC 3.1.4.17, 3.1.4.35), encoded by k141_10_60.
- ATP + GDP ⇌ ADP + GTP in the cytosol. Nucleoside-diphosphate kinase (ATP:GDP) (EC 2.7.4.6), encoded by k141_22_6 or k141_35_7 or k141_42_93.
- ATP + UDP ⇌ ADP + UTP in the cytosol. Nucleoside-diphosphate kinase (ATP:UDP) (EC 2.7.4.6), encoded by k141_22_6 or k141_42_93.
- H2O + UTP → H+ + Diphosphate + UMP in the cytosol. Nucleoside triphosphate pyrophosphorylase (utp) (EC 3.6.1.8, 3.6.1.9), encoded by k141_42_28.
- Reduced thioredoxin + UTP → DUTP + H2O + Oxidized thioredoxin in the cytosol. Ribonucleoside triphosphate reductase  UTP (EC 1.17.4.2), encoded by k141_10_41 or k141_36_118 or (k141_36_118 and k141_36_119).
- DUTP + H2O → DUMP + H+ + Diphosphate in the cytosol. DUTP diphosphatase (EC 3.6.1.-, 3.6.1.23, 3.6.1.9), encoded by k141_6_68.
- DUMP + H2O → Deoxyuridine + Phosphate in the cytosol. 5'-nucleotidase (dUMP) (EC 3.1.3.5, 3.1.3.89), encoded by k141_22_1.
- ATP + Deoxyuridine → ADP + DUMP + H+ in the cytosol. Deoxyuridine kinase (ATP:Deoxyuridine) (EC 2.7.1.145, 2.7.1.21), encoded by k141_16_185.
- DUMP + 5,10-Methylenetetrahydrofolate → 7,8-Dihydrofolate + DTMP in the cytosol. Thymidylate synthase (EC 2.1.1.45), encoded by k141_20_61.
- ATP + DTMP ⇌ ADP + DTDP in the cytosol. DTMP kinase (EC 2.7.4.12, 2.7.4.13, 2.7.4.9), encoded by k141_25_5.
- ATP + DTDP ⇌ ADP + DTTP in the cytosol. Nucleoside-diphosphate kinase (ATP:dTDP) (EC 2.7.4.6), encoded by k141_22_6 or k141_42_93.
- DTTP + H2O → DTMP + H+ + Diphosphate in the cytosol. Nucleoside triphosphate pyrophosphorylase (dttp) (EC 3.6.1.19, 3.6.1.9), encoded by k141_42_28.
- DTMP + H2O → Phosphate + Thymidine in the cytosol. 5'-nucleotidase (dTMP) (EC 3.1.3.35, 3.1.3.5, 3.1.3.89), encoded by k141_22_1.
- ATP + Thymidine → ADP + DTMP + H+ in the cytosol. Thymidine kinase (ATP:thymidine) (EC 2.7.1.145, 2.7.1.21), encoded by k141_16_185.
- ATP + DUMP ⇌ ADP + DUDP in the cytosol. Uridylate kinase (dUMP) (EC 2.7.4.13, 2.7.4.4, 2.7.4.9), encoded by k141_1_115 or k141_20_84 or k141_25_5.
- ATP + DUDP ⇌ ADP + DUTP in the cytosol. Nucleoside-diphosphate kinase (ATP:dUDP) (EC 2.7.4.6), encoded by k141_22_6 or k141_42_93.
- Flavodoxin (reduced) - obsolete + UTP → DUTP + Flavodoxin (oxidized) - obsolete + H2O in the cytosol. Ribonucleoside-triphosphate reductase (UTP) (flavodoxin), encoded by k141_36_118 or (k141_36_118 and k141_36_119).
- ATP + H+ + Nicotinate D-ribonucleotide ⇌ Deamino-NAD+ + Diphosphate in the cytosol. Nicotinate-nucleotide adenylyltransferase (EC 2.7.7.1, 2.7.7.18), encoded by k141_35_27.
- H2O + IMP → Inosine + Phosphate in the periplasm. 5'-nucleotidase (IMP) (EC 3.1.3.5, 3.1.3.99), encoded by k141_22_1.
- DUMP + H2O → Deoxyuridine + Phosphate in the periplasm. 5'-nucleotidase (dUMP) (EC 3.1.3.5, 3.1.3.89), encoded by k141_22_1.
- H2O + UMP → Phosphate + Uridine in the periplasm. 5'-nucleotidase (UMP) (EC 3.1.3.5), encoded by k141_22_1.
- DCMP + H2O → Deoxycytidine + Phosphate in the cytosol. 5'-nucleotidase (dCMP) (EC 3.1.3.5, 3.1.3.89), encoded by k141_22_1.
- Deoxycytidine + H2O + H+ → Deoxyuridine + Ammonium in the cytosol. Deoxycytidine deaminase (EC 3.5.4.5), encoded by k141_42_138.
- DCMP + H2O → Deoxycytidine + Phosphate in the periplasm. 5'-nucleotidase (dCMP) (EC 3.1.3.5, 3.1.3.89), encoded by k141_22_1.
- CMP + H2O → Cytidine + Phosphate in the cytosol. 5'-nucleotidase (CMP) (EC 3.1.3.5, 3.1.3.91), encoded by k141_22_1.
- Cytidine + H2O + H+ → Ammonium + Uridine in the cytosol. Cytidine deaminase (EC 3.5.4.5), encoded by k141_42_138.
- ATP + Cytidine → ADP + CMP + H+ in the cytosol. ATP:cytidine 5'-phosphotransferase (EC 2.7.1.213, 2.7.1.48), encoded by k141_2_8.
- Cytidine + GTP → CMP + GDP + H+ in the cytosol. Cytidine kinase (GTP) (EC 2.7.1.213, 2.7.1.48), encoded by k141_2_8.
- DTMP + H2O → Phosphate + Thymidine in the periplasm. 5'-nucleotidase (dTMP) (EC 3.1.3.35, 3.1.3.5, 3.1.3.89), encoded by k141_22_1.
- DAMP + H2O → Deoxyadenosine + Phosphate in the cytosol. 5'-nucleotidase (dAMP) (EC 3.1.3.5, 3.1.3.89), encoded by k141_22_1.
- Deoxyadenosine + H2O + H+ → Deoxyinosine + Ammonium in the cytosol. Deoxyadenosine deaminase (EC 3.5.4.4), encoded by k141_44_14.
- DAMP + H2O → Deoxyadenosine + Phosphate in the periplasm. 5'-nucleotidase (dAMP) (EC 3.1.3.5, 3.1.3.89), encoded by k141_22_1.
- AMP + H2O → Adenosine + Phosphate in the cytosol. 5'-nucleotidase (AMP) (EC 3.1.3.5), encoded by k141_22_1.
- Adenosine + H2O + H+ → Inosine + Ammonium in the cytosol. Adenosine deaminase (EC 3.5.4.4), encoded by k141_44_14.
- H2O + Inosine → Hypoxanthine + D-Ribose in the cytosol. Inosine hydrolase (EC 3.2.2.1, 3.2.2.2, 3.2.2.8), encoded by k141_10_82.
- Adenosine + ATP → ADP + AMP + H+ in the cytosol. Adenosine kinase (EC 2.7.1.20, 2.7.1.74), encoded by k141_42_93.
- GTP + H2O → GDP + H+ + Phosphate in the cytosol. Nucleoside-triphosphatase (GTP) (EC 3.6.1.15, 3.6.1.5, 3.6.5.1, 3.6.5.2, 3.6.5.3, 3.6.5.4, 3.6.5.5, 3.6.5.6), encoded by k141_25_30 or k141_42_125 or k141_55_162 or k141_6_23 or (k141_42_124 and k141_42_125 and k141_55_23).
- GTP + H2O → GMP + H+ + Diphosphate in the cytosol. Nucleoside triphosphate pyrophosphorylase (gtp) (EC 3.6.1.-, 3.6.1.8, 3.6.1.9), encoded by k141_10_57.
- H+ + Phosphoenolpyruvate + UDP → Pyruvate + UTP in the cytosol. Pyruvate kinase(2) (EC 2.7.1.40), encoded by k141_35_7.
- GDP + H+ + Phosphoenolpyruvate → GTP + Pyruvate in the cytosol. Pyruvate kinase(3) (EC 2.7.1.40), encoded by k141_35_7.
- ADP + Reduced thioredoxin → DADP + H2O + Oxidized thioredoxin in the cytosol. Ribonucleoside-diphosphate reductase (ADP) (EC 1.17.4.1), encoded by k141_10_41 or k141_16_115 or k141_55_17 or (k141_10_41 and k141_16_115) or (k141_16_114 and k141_16_115) or (k141_16_114 and k141_55_17).
- ADP + Glutaredoxin (reduced) → DADP + Glutaredoxin (oxidized) + H2O in the cytosol. Ribonucleoside-diphosphate reductase (ADP) (glutaredoxin), encoded by k141_16_115 or (k141_16_114 and k141_16_115).
- GDP + Reduced thioredoxin → DGDP + H2O + Oxidized thioredoxin in the cytosol. Ribonucleoside-diphosphate reductase (GDP) (EC 1.17.4.1), encoded by k141_10_41 or k141_16_115 or k141_55_17 or (k141_10_41 and k141_16_115) or (k141_16_114 and k141_16_115).
- ATP + DGMP ⇌ ADP + DGDP in the cytosol. Deoxyguanylate kinase (dGMP:ATP) (EC 2.7.4.12, 2.7.4.13, 2.7.4.8), encoded by k141_55_149 or k141_6_31.
- ATP + DGDP ⇌ ADP + DGTP in the cytosol. Nucleoside-diphosphate kinase (ATP:dGDP) (EC 2.7.4.6), encoded by k141_22_6 or k141_42_93.
- DGTP + H2O → DGMP + H+ + Diphosphate in the cytosol. Nucleoside triphosphate pyrophosphorylase (dgtp) (EC 3.6.1.-, 3.6.1.19, 3.6.1.9), encoded by k141_10_57.
- DGMP + H2O → Deoxyguanosine + Phosphate in the cytosol. 5'-nucleotidase (dGMP) (EC 3.1.3.5, 3.1.3.89), encoded by k141_22_1.
- GDP + Glutaredoxin (reduced) → DGDP + Glutaredoxin (oxidized) + H2O in the cytosol. Ribonucleoside-diphosphate reductase (GDP) (glutaredoxin), encoded by k141_16_115 or (k141_16_114 and k141_16_115).
- Reduced thioredoxin + UDP → DUDP + H2O + Oxidized thioredoxin in the cytosol. Ribonucleoside-diphosphate reductase (UDP) (EC 1.17.4.1), encoded by k141_10_41 or k141_16_115 or k141_55_17 or (k141_10_41 and k141_16_115) or (k141_16_114 and k141_16_115) or (k141_16_114 and k141_55_17).
- Glutaredoxin (reduced) + UDP → DUDP + Glutaredoxin (oxidized) + H2O in the cytosol. Ribonucleoside-diphosphate reductase (UDP) (glutaredoxin), encoded by k141_16_115 or (k141_16_114 and k141_16_115).
- ATP + Reduced thioredoxin → DATP + H2O + Oxidized thioredoxin in the cytosol. Ribonucleoside triphosphate reductase  ATP (EC 1.17.4.2), encoded by k141_10_41 or k141_36_118 or (k141_36_118 and k141_36_119).
- ATP + Flavodoxin (reduced) - obsolete → DATP + Flavodoxin (oxidized) - obsolete + H2O in the cytosol. Ribonucleoside-triphosphate reductase (ATP) (flavodoxin), encoded by k141_36_118 or (k141_36_118 and k141_36_119).
- GTP + Reduced thioredoxin → DGTP + H2O + Oxidized thioredoxin in the cytosol. Ribonucleoside triphosphate reductase  GTP (EC 1.17.4.2), encoded by k141_10_41 or k141_36_118 or (k141_36_118 and k141_36_119).
- Flavodoxin (reduced) - obsolete + GTP → DGTP + Flavodoxin (oxidized) - obsolete + H2O in the cytosol. Ribonucleoside-triphosphate reductase (GTP) (flavodoxin), encoded by k141_36_118 or (k141_36_118 and k141_36_119).